ER (cumbof/muODE): (R)- and (S)-3-hydroxybutanoate biosynthesis (engineered)
Organism: an organism or community that the file does not name
40 reactions and 2 genes.

1. Succinyl-CoA:acetyl-CoA C-acyltransferase (rxn00598_c0), EC 2.3.1.16, 2.3.1.9
   CoA + 3-Oxoadipyl-CoA → Acetyl-CoA + Succinyl-CoA  (cytosol)
   Genes: CP001107_1_636
   KEGG R00829; MetaNetX MNXR94967

2. Acetyl-CoA:acetyl-CoA C-acetyltransferase (rxn00178_c0), EC 2.3.1.16, 2.3.1.9
   2 Acetyl-CoA ⇌ CoA + Acetoacetyl-CoA  (cytosol)
   Genes: CP001107_1_636
   KEGG R00238; MetaNetX MNXR95194

3. (S)-3-Hydroxybutanoyl-CoA:NAD+ oxidoreductase (rxn01451_c0), EC 1.1.1.35
   NAD + (S)-3-Hydroxybutyryl-CoA ⇌ H+ + NADH + Acetoacetyl-CoA  (cytosol)
   Genes: CP001107_1_637
   KEGG R01975; MetaNetX MNXR100541

4. (S)-3-Hydroxybutanoyl-CoA:NADP+ oxidoreductase (rxn03861_c0), EC 1.1.1.157
   2 H+ + NADPH + Acetoacetyl-CoA → NADP + 3-Hydroxybutanoyl-CoA  (cytosol)
   Genes: CP001107_1_637
   KEGG R05576; MetaNetX MNXR109694

5. acetyl-CoA:propanoyl-CoA 2-C-acetyltransferase (rxn00676_c0), EC 2.3.1.16, 2.3.1.9
   Acetyl-CoA + Propionyl-CoA ⇌ CoA + 2-Methylacetoacetyl-CoA  (cytosol)
   Genes: CP001107_1_636
   KEGG R00927; MetaNetX MNXR95195

6. butanoyl-CoA:acetyl-CoA C-butanoyltransferase (rxn00874_c0), EC 2.3.1.16, 2.3.1.9
   Acetyl-CoA + Butyryl-CoA ⇌ CoA + 3-Oxohexanoyl-CoA  (cytosol)
   Genes: CP001107_1_636
   KEGG R01177; MetaNetX MNXR95196

7. (S)-Hydroxyhexanoyl-CoA:NAD+ oxidoreductase (rxn03249_c0), EC 1.1.1.35
   NAD + (S)-Hydroxyhexanoyl-CoA ⇌ H+ + NADH + 3-Oxohexanoyl-CoA  (cytosol)
   Genes: CP001107_1_637
   KEGG R04748; MetaNetX MNXR100543

8. Octanoyl-CoA:acetyl-CoA C-acyltransferase (rxn02680_c0), EC 2.3.1.16, 2.3.1.9
   Acetyl-CoA + Octanoyl-CoA ⇌ CoA + 3-Oxodecanoyl-CoA  (cytosol)
   Genes: CP001107_1_636
   KEGG R03778; MetaNetX MNXR95198

9. (S)-Hydroxydecanoyl-CoA:NAD+ oxidoreductase (rxn03244_c0), EC 1.1.1.35
   NAD + (S)-Hydroxydecanoyl-CoA ⇌ H+ + NADH + 3-Oxodecanoyl-CoA  (cytosol)
   Genes: CP001107_1_637
   KEGG R04743; MetaNetX MNXR100545

10. myristoyl-CoA:acetylCoA C-myristoyltransferase (rxn02804_c0), EC 2.3.1.16, 2.3.1.9
   Acetyl-CoA + Myristoyl-CoA ⇌ CoA + 3-Oxopalmitoyl-CoA  (cytosol)
   Genes: CP001107_1_636
   KEGG R03991; MetaNetX MNXR95203

11. (S)-3-Hydroxyhexadecanoyl-CoA:NAD+ oxidoreductase (rxn03239_c0), EC 1.1.1.35
   NAD + (S)-3-Hydroxyhexadecanoyl-CoA ⇌ H+ + NADH + 3-Oxopalmitoyl-CoA  (cytosol)
   Genes: CP001107_1_637
   KEGG R04737; MetaNetX MNXR100548

12. Decanoyl-CoA:acetyl-CoA C-acyltransferase (rxn03243_c0), EC 2.3.1.16, 2.3.1.9
   Acetyl-CoA + Decanoyl-CoA ⇌ CoA + 3-Oxododecanoyl-CoA  (cytosol)
   Genes: CP001107_1_636
   KEGG R04742; MetaNetX MNXR95200

13. (S)-3-Hydroxydodecanoyl-CoA:NAD+ oxidoreductase (rxn03242_c0), EC 1.1.1.35
   NAD + (S)-3-Hydroxydodecanoyl-CoA ⇌ H+ + NADH + 3-Oxododecanoyl-CoA  (cytosol)
   Genes: CP001107_1_637
   KEGG R04741; MetaNetX MNXR100546

14. Hexanoyl-CoA:acetyl-CoA C-acyltransferase (rxn03248_c0), EC 2.3.1.16, 2.3.1.9
   Acetyl-CoA + Hexanoyl-CoA ⇌ CoA + 3-Oxooctanoyl-CoA  (cytosol)
   Genes: CP001107_1_636
   KEGG R04747; MetaNetX MNXR109092

15. (S)-Hydroxyoctanoyl-CoA:NAD+ oxidoreductase (rxn03246_c0), EC 1.1.1.35
   NAD + (S)-Hydroxyoctanoyl-CoA ⇌ H+ + NADH + 3-Oxooctanoyl-CoA  (cytosol)
   Genes: CP001107_1_637
   KEGG R04745; MetaNetX MNXR100544

16. rxn03796 (rxn03796_c0), EC 2.3.1.16, 2.3.1.9
   CoA + Benzoyl acetyl-CoA ⇌ H+ + Acetyl-CoA + Benzoyl-CoA  (cytosol)
   Genes: CP001107_1_636
   KEGG R05506; MetaNetX MNXR109642

17. Acyl-CoA:acetyl-CoA C-acyltransferase (rxn05831_c0), EC 2.3.1.16, 2.3.1.9
   Acetyl-CoA + Acyl-CoA ⇌ CoA + 3-Oxoacyl-CoA  (cytosol)
   Genes: CP001107_1_636
   KEGG R00391; MetaNetX MNXR100928

18. (3S)-3-Hydroxyacyl-CoA:NAD+ oxidoreductase (rxn06037_c0), EC 1.1.1.35
   NAD + (S)-3-Hydroxyacyl-CoA ⇌ H+ + NADH + 3-Oxoacyl-CoA  (cytosol)
   Genes: CP001107_1_637
   KEGG R01778; MetaNetX MNXR100551

19. Lauroyl-CoA:acetyl-CoA C-acyltransferase (rxn06510_c0), EC 2.3.1.16, 2.3.1.9
   Acetyl-CoA + Lauroyl-CoA ⇌ CoA + 3-Oxotetradecanoyl-CoA  (cytosol)
   Genes: CP001107_1_636
   KEGG R03858; MetaNetX MNXR95201

20. (S)-3-Hydroxytetradecanoyl-CoA:NAD+ oxidoreductase (rxn06777_c0), EC 1.1.1.35
   H+ + NADH + 3-Oxotetradecanoyl-CoA → NAD + (S)-3-Hydroxytetradecanoyl-CoA  (cytosol)
   Genes: CP001107_1_637
   KEGG R04739; MetaNetX MNXR100547

21. rxn07681 (rxn07681_c0), EC 2.3.1.16, 2.3.1.9
   Acetyl-CoA + OPC6-CoA ⇌ CoA + 3-Oxo-OPC8-CoA  (cytosol)
   Genes: CP001107_1_636
   KEGG R07891; MetaNetX MNXR111474

22. rxn07680 (rxn07680_c0), EC 1.1.1.35
   NAD + 3-Hydroxy-OPC8-CoA ⇌ H+ + NADH + 3-Oxo-OPC8-CoA  (cytosol)
   Genes: CP001107_1_637
   KEGG R07890; MetaNetX MNXR111473

23. rxn07685 (rxn07685_c0), EC 2.3.1.16, 2.3.1.9
   Acetyl-CoA + OPC4-CoA ⇌ CoA + 3-Oxo-OPC6-CoA  (cytosol)
   Genes: CP001107_1_636
   KEGG R07895; MetaNetX MNXR111478

24. rxn07684 (rxn07684_c0), EC 1.1.1.35
   NAD + 3-Hydroxy-OPC6-CoA ⇌ H+ + NADH + 3-Oxo-OPC6-CoA  (cytosol)
   Genes: CP001107_1_637
   KEGG R07894; MetaNetX MNXR111477

25. rxn07689 (rxn07689_c0), EC 2.3.1.16, 2.3.1.9
   Acetyl-CoA + (+)-7-Isojasmonic acid CoA ⇌ CoA + 3-Oxo-OPC4-CoA  (cytosol)
   Genes: CP001107_1_636
   KEGG R07899; MetaNetX MNXR111482

26. rxn07688 (rxn07688_c0), EC 1.1.1.35
   NAD + 3-Hydroxy-OPC4-CoA ⇌ H+ + NADH + 3-Oxo-OPC4-CoA  (cytosol)
   Genes: CP001107_1_637
   KEGG R07898; MetaNetX MNXR111481

27. rxn07727 (rxn07727_c0), EC 2.3.1.16, 2.3.1.9
   Acetyl-CoA + (4Z,7Z,10Z,13Z,16Z,19Z)-Docosahexaenoyl-CoA ⇌ CoA + (6Z,9Z,12Z,15Z,18Z,21Z)-3-Oxotetracosahexa-6,9,12,15,18,21-enoyl-CoA  (cytosol)
   Genes: CP001107_1_636
   KEGG R07937; MetaNetX MNXR111520

28. rxn07743 (rxn07743_c0), EC 2.3.1.16, 2.3.1.9
   Acetyl-CoA + (4Z,7Z,10Z,13Z,16Z)-Docosapentaenoyl-CoA ⇌ CoA + (6Z,9Z,12Z,15Z,18Z)-3-Oxotetracosapenta-6,9,12,15,18-enoyl-CoA  (cytosol)
   Genes: CP001107_1_636
   KEGG R07953; MetaNetX MNXR111536

29. 7-methyl-3-oxo-6-octenoyl-CoA:acetyl-CoA C-acyltransferase (rxn07880_c0), EC 2.3.1.16, 2.3.1.9
   CoA + 7-Methyl-3-oxo-6-octenoyl-CoA ⇌ Acetyl-CoA + 5-Methylhex-4-enoyl-CoA  (cytosol)
   Genes: CP001107_1_636
   KEGG R08091; MetaNetX MNXR111670

30. 3-methylcrotonyl-CoA:acetyl-CoA C-acyltransferase (rxn07884_c0), EC 2.3.1.16, 2.3.1.9
   CoA + 5-Methyl-3-oxo-4-hexenoyl-CoA ⇌ H+ + Acetyl-CoA + Dimethylacryloyl-CoA  (cytosol)
   Genes: CP001107_1_636
   KEGG R08095; MetaNetX MNXR111674

31. 3alpha,7alpha,24-trihydroxy-5beta-cholestanoyl-CoA:NAD+ oxidoreductase (rxn03287_c0), EC 1.1.1.35
   NAD + 3alpha,7alpha,24-Trihydroxy-5beta-cholestanoyl-CoA ⇌ H+ + NADH + 3alpha,7alpha-Dihydroxy-5beta-24-oxocholestanoyl-CoA  (cytosol)
   Genes: CP001107_1_637
   KEGG R04810; MetaNetX MNXR109134

32. acetyl-CoA C-acyltransferase, putative / 3-ketoacyl-CoA thiolase, putative (rxn03288_c0), EC 2.3.1.16, 2.3.1.9
   CoA + 3alpha,7alpha-Dihydroxy-5beta-24-oxocholestanoyl-CoA → Propionyl-CoA + Chenodeoxyglycocholoyl-CoA  (cytosol)
   Genes: CP001107_1_636

33. 3alpha,7alpha,12alpha,24-tetrahydroxy-5beta-cholestanoyl-CoA:NAD+ oxidoreductase (rxn03289_c0), EC 1.1.1.35
   NAD + 3alpha,7alpha,12alpha,24-Tetrahydroxy-5beta-cholestanoyl-CoA ⇌ H+ + NADH + 3alpha,7alpha,12alpha-Trihydroxy-5beta-24-oxocholestanoyl-CoA  (cytosol)
   Genes: CP001107_1_637
   KEGG R04812; MetaNetX MNXR109136

34. 3alpha,7alpha,12alpha,24-tetrahydroxy-5beta-cholestanoyl-CoA:NAD+ oxidoreductase (rxn15495_c0), EC 1.1.1.35
   NAD + (24R,25R)-3alpha,7alpha,12alpha,24-Tetrahydroxy-5beta-cholestan-26- oyl-CoA ⇌ H+ + NADH + 3alpha,7alpha,12alpha-Trihydroxy-5beta-24-oxocholestanoyl-CoA  (cytosol)
   Genes: CP001107_1_637

35. (3S)-3-Hydroxyacyl-CoA:NAD+ oxidoreductase (rxn03860_c0), EC 1.1.1.35
   NAD + (Hydroxymethylphenyl)succinyl-CoA ⇌ H+ + NADH + Benzoylsuccinyl-CoA  (cytosol)
   Genes: CP001107_1_637
   KEGG R05575; MetaNetX MNXR109693

36. (S)-3-hydroxyacyl-CoA:NAD+ oxidoreductase (rxn04750_c0), EC 1.1.1.35
   H+ + NADH + 3-Oxoadipyl-CoA → NAD + (3S)-3-Hydroxyadipyl-CoA  (cytosol)
   Genes: CP001107_1_637
   KEGG R06941; MetaNetX MNXR100555

37. 3-hydroxy-5-methylhex-4-enoyl-CoA:NAD+ oxidoreductase (rxn07883_c0), EC 1.1.1.35
   NAD + 3-Hydroxy-5-methylhex-4-enoyl-CoA ⇌ H+ + NADH + 5-Methyl-3-oxo-4-hexenoyl-CoA  (cytosol)
   Genes: CP001107_1_637
   KEGG R08094; MetaNetX MNXR111673

38. 3-hydroxyacyl-CoA dehydrogenase (3-oxooctadecanoyl-CoA) (rxn08700_c0), EC 1.1.1.35
   NAD + (S)-3-Hydroxyoctadecanoyl-CoA → H+ + NADH + 3-Oxostearoyl-CoA  (cytosol)
   Genes: CP001107_1_637

39. 3-ketoacyl-CoA thiolase (rxn08767_c0), EC 2.3.1.16, 2.3.1.9
   CoA + 3-Oxostearoyl-CoA → H+ + Acetyl-CoA + Palmitoyl-CoA  (cytosol)
   Genes: CP001107_1_636

40. 3-Hydroxy-2-methylpropanoate:NAD+ oxidoreductase (rxn15510_c0), EC 1.1.1.35
   NAD + (2R)-3-hydroxy-2-methylpropanoate ⇌ H+ + NADH + (2S)-2-methyl-3-oxopropanoate  (cytosol)
   Genes: CP001107_1_637